Terpenoid backbone biosynthesis in Bacteroides sp 3 1 19
Subsystem of AGORA2 Bacteroides sp 3 1 19, a genome-scale metabolic model of Bacteroides sp 3 1 19, version 2.01. It holds 10 reactions and 8 genes.

- Glyceraldehyde 3-phosphate + H+ + Pyruvate -> CO2 + 1-deoxy-D-xylulose 5-phosphate in the cytosol. 1-deoxy-D-xylulose 5-phosphate synthase (EC 4.1.3.37), encoded by 469592.4.3139.peg.
- 1-deoxy-D-xylulose 5-phosphate + H+ + NADPH <-> 2-C-methyl-D-erythritol 4-phosphate + NADP+ in the cytosol. 1-deoxy-D-xylulose reductoisomerase, reversible (EC 1.1.1.267), encoded by 469592.4.peg.3758.
- 2-C-methyl-D-erythritol 4-phosphate + CTP + H+ -> 4-(cytidine 5-diphospho)-2-C-methyl-D-erythritol + Diphosphate in the cytosol. 2-C-methyl-D-erythritol 4-phosphate cytidylyltransferase (EC 2.7.7.60), encoded by 469592.4.peg.3101 or 469592.4.peg.721.
- 4-(cytidine 5-diphospho)-2-C-methyl-D-erythritol + ATP -> 2-phospho-4-(cytidine 5-diphospho)-2-C-methyl-D-erythritol + ADP + H+ in the cytosol. 4-(cytidine 5-diphospho)-2-C-methyl-D-erythritol kinase (EC 2.7.1.148), encoded by 469592.4.peg.1524.
- 2-phospho-4-(cytidine 5-diphospho)-2-C-methyl-D-erythritol -> 2-C-methyl-D-erythritol 2,4-cyclodiphosphate + CMP in the cytosol. 2-C-methyl-D-erythritol 2,4-cyclodiphosphate synthase (EC 4.6.1.12), encoded by 469592.4.peg.3277.
- 2-C-methyl-D-erythritol 2,4-cyclodiphosphate + NADH -> 1-hydroxy-2-methyl-2-(E)-butenyl 4-diphosphate + H2O + NAD+ in the cytosol. 2C-methyl-D-erythritol 2,4 cyclodiphosphate dehydratase (EC 1.17.7.1), encoded by 469592.4.peg.84.
- 1-hydroxy-2-methyl-2-(E)-butenyl 4-diphosphate + H+ + NADH -> Dimethylallyl diphosphate + H2O + NAD+ in the cytosol. 1-hydroxy-2-methyl-2-(E)-butenyl 4-diphosphate reductase (dmpp) (EC 1.17.1.2), encoded by 469592.4.peg.635.
- 1-hydroxy-2-methyl-2-(E)-butenyl 4-diphosphate + H+ + NADPH <-> Dimethylallyl diphosphate + H2O + NADP+ in the cytosol. 4-hydroxy-3-methylbut-2-enyl diphosphate reductase (NADP), reversible (EC 1.17.1.2), encoded by 469592.4.peg.635.
- 1-hydroxy-2-methyl-2-(E)-butenyl 4-diphosphate + H+ + NADH -> H2O + Isopentenyl diphosphate + NAD+ in the cytosol. 1-hydroxy-2-methyl-2-(E)-butenyl 4-diphosphate reductase (ipdp) (EC 1.17.1.2), encoded by 469592.4.peg.635.
- 1-hydroxy-2-methyl-2-(E)-butenyl 4-diphosphate + H+ + NADPH -> H2O + Isopentenyl diphosphate + NADP+ in the cytosol. isopentenyl-diphosphateNAD(P)+ oxidoreductase (EC 1.17.1.2), encoded by 469592.4.peg.635.

Genes: 469592.4.peg.1524, 469592.4.peg.635, 469592.4.peg.3758, 469592.4.3139.peg, 469592.4.peg.84, 469592.4.peg.3277, 469592.4.peg.3101, 469592.4.peg.721